KBase model GCF_000146185.1: Fatty acid elongation
Organism: Lachnospira eligens ATCC 27750
6 reactions and 1 gene.
The model file names no subsystems; reactions are grouped by the subsystem or pathway that their identifiers have in BiGG, VMH, KEGG or MetaCyc, so a group may be only a fragment of its pathway.

- NAD + (S)-3-Hydroxyhexadecanoyl-CoA <-> NADH + H+ + 3-Oxopalmitoyl-CoA in the cytosol. (S)-3-Hydroxyhexadecanoyl-CoA:NAD+ oxidoreductase (EC 1.1.1.211, 1.1.1.35), encoded by EUBELI_RS07945.
- NAD + (S)-3-Hydroxytetradecanoyl-CoA <-> NADH + H+ + 3-Oxotetradecanoyl-CoA in the cytosol. (S)-3-Hydroxytetradecanoyl-CoA:NAD+ oxidoreductase (EC 1.1.1.211, 1.1.1.35), encoded by EUBELI_RS07945.
- NAD + (S)-Hydroxydecanoyl-CoA <-> NADH + H+ + 3-Oxodecanoyl-CoA in the cytosol. (S)-Hydroxydecanoyl-CoA:NAD+ oxidoreductase (EC 1.1.1.211, 1.1.1.35), encoded by EUBELI_RS07945.
- NAD + (S)-Hydroxyhexanoyl-CoA <-> NADH + H+ + 3-Oxohexanoyl-CoA in the cytosol. (S)-Hydroxyhexanoyl-CoA:NAD+ oxidoreductase (EC 1.1.1.211, 1.1.1.35), encoded by EUBELI_RS07945.
- NAD + (S)-3-Hydroxydodecanoyl-CoA <-> NADH + H+ + 3-Oxododecanoyl-CoA in the cytosol. (S)-3-Hydroxydodecanoyl-CoA:NAD+ oxidoreductase (EC 1.1.1.211, 1.1.1.35), encoded by EUBELI_RS07945.
- NAD + (S)-Hydroxyoctanoyl-CoA <-> NADH + H+ + 3-Oxooctanoyl-CoA in the cytosol. (S)-Hydroxyoctanoyl-CoA:NAD+ oxidoreductase (EC 1.1.1.211, 1.1.1.35), encoded by EUBELI_RS07945.